Cardiolipin Biosynthesis CL(22:5(7Z,10Z,13Z,16Z,19Z)/18:1(11Z)/22:5(7Z,10Z,13Z,16Z,19Z)/18:1(11Z)) (SMP0072497, PW073513)

Organism: Mus musculus
Category: Metabolic

Summary
Cardiolipin (CL) is an important component of the inner mitochondrial membrane where it constitutes about 20% of the total lipid composition. It is essential for the optimal function of numerous enzymes that are involved in mitochondrial energy metabolism (Wikipedia). Cardiolipin biosynthesis occurs mainly in the mitochondria, but there also exists an alternative synthesis route for CDP-diacylglycerol that takes place in the endoplasmic reticulum. This second route may supplement this pathway. All membrane-localized enzymes are coloured dark green in the image. First, dihydroxyacetone phosphate (or glycerone phosphate) from glycolysis is used by the cytosolic enzyme glycerol-3-phosphate dehydrogenase [NAD(+)] to synthesize sn-glycerol 3-phosphate. Second, the mitochondrial outer membrane enzyme glycerol-3-phosphate acyltransferase esterifies an acyl-group to the sn-1 position of sn-glycerol 3-phosphate to form 1-acyl-sn-glycerol 3-phosphate (lysophosphatidic acid or LPA). Third, the enzyme 1-acyl-sn-glycerol-3-phosphate acyltransferase converts LPA into phosphatidic acid (PA or 1,2-diacyl-sn-glycerol 3-phosphate) by esterifying an acyl-group to the sn-2 position of the glycerol backbone. PA is then transferred to the inner mitochondrial membrane to continue cardiolipin synthesis. Fourth, magnesium-dependent phosphatidate cytidylyltransferase catalyzes the conversion of PA into CDP-diacylglycerol. Fifth, CDP-diacylglycerol--glycerol-3-phosphate 3-phosphatidyltransferase synthesizes phosphatidylglycerophosphate (PGP). Sixth, phosphatidylglycerophosphatase and protein-tyrosine phosphatase dephosphorylates PGP to form phosphatidylglycerol (PG). Last, cardiolipin synthase catalyzes the synthesis of cardiolipin by transferring a phosphatidyl group from a second CDP-diacylglycerol to PG. It requires a divalent metal cation cofactor.

Proteins
Glycerol-3-phosphate acyltransferase 1, mitochondrial (Gpam, Q61586); Phosphatidylglycerophosphatase and protein-tyrosine phosphatase 1 (Ptpmt1, Q66GT5); CDP-diacylglycerol--glycerol-3-phosphate 3-phosphatidyltransferase, mitochondrial (Pgs1, Q8BHF7); Phosphatidate cytidylyltransferase 2 (Cds2, Q99L43); 1-acyl-sn-glycerol-3-phosphate acyltransferase epsilon (Agpat5, Q9D1E8); Cardiolipin synthase (CMP-forming) (Crls1, Q80ZM8); Glycerol-3-phosphate dehydrogenase [NAD(+)], cytoplasmic (Gpd1, P13707)

Metabolites
CDP-DG(22:5(7Z,10Z,13Z,16Z,19Z)/18:1(11Z)); CL(22:5(7Z,10Z,13Z,16Z,19Z)/18:1(11Z)/22:5(7Z,10Z,13Z,16Z,19Z)/18:1(11Z)); Clupanodonoyl-CoA; Coenzyme A; Cytidine monophosphate; Cytidine triphosphate; Dihydroxyacetone phosphate; Glycerol 3-phosphate; Hydrogen Ion; LPA(22:5(7Z,10Z,13Z,16Z,19Z)/0:0); NAD; NADH; PA(22:5(7Z,10Z,13Z,16Z,19Z)/18:1(11Z)); PG(22:5(7Z,10Z,13Z,16Z,19Z)/18:1(11Z)); PGP(22:5(7Z,10Z,13Z,16Z,19Z)/18:1(11Z)); Phosphate; Pyrophosphate; Water; cis-Vaccenoyl-CoA

Reactions
1. NADH + Dihydroxyacetone phosphate + Hydrogen Ion => NAD + Glycerol 3-phosphate; enzyme: Glycerol-3-phosphate dehydrogenase [NAD(+)], cytoplasmic (Gpd1)
2. Clupanodonoyl-CoA + Glycerol 3-phosphate => Coenzyme A + LPA(22:5(7Z,10Z,13Z,16Z,19Z)/0:0); enzyme: Glycerol-3-phosphate acyltransferase 1, mitochondrial (Gpam)
3. LPA(22:5(7Z,10Z,13Z,16Z,19Z)/0:0) + cis-Vaccenoyl-CoA => Coenzyme A + PA(22:5(7Z,10Z,13Z,16Z,19Z)/18:1(11Z)); enzyme: 1-acyl-sn-glycerol-3-phosphate acyltransferase epsilon (Agpat5)
4. Transport: PA(22:5(7Z,10Z,13Z,16Z,19Z)/18:1(11Z)) [Mitochondrial Outer Membrane] => PA(22:5(7Z,10Z,13Z,16Z,19Z)/18:1(11Z)) [Mitochondrial Inner Membrane]
5. Cytidine triphosphate + PA(22:5(7Z,10Z,13Z,16Z,19Z)/18:1(11Z)) => CDP-DG(22:5(7Z,10Z,13Z,16Z,19Z)/18:1(11Z)) + Pyrophosphate; enzyme: Phosphatidate cytidylyltransferase 2 (Cds2); EC 2.7.7.41
6. CDP-DG(22:5(7Z,10Z,13Z,16Z,19Z)/18:1(11Z)) + Glycerol 3-phosphate => Cytidine monophosphate + PGP(22:5(7Z,10Z,13Z,16Z,19Z)/18:1(11Z)); enzyme: CDP-diacylglycerol--glycerol-3-phosphate 3-phosphatidyltransferase, mitochondrial (Pgs1); EC 2.7.8.5
7. PGP(22:5(7Z,10Z,13Z,16Z,19Z)/18:1(11Z)) + Water => PG(22:5(7Z,10Z,13Z,16Z,19Z)/18:1(11Z)) + Phosphate; enzyme: Phosphatidylglycerophosphatase and protein-tyrosine phosphatase 1 (Ptpmt1)
8. CDP-DG(22:5(7Z,10Z,13Z,16Z,19Z)/18:1(11Z)) + PG(22:5(7Z,10Z,13Z,16Z,19Z)/18:1(11Z)) => Cytidine monophosphate + CL(22:5(7Z,10Z,13Z,16Z,19Z)/18:1(11Z)/22:5(7Z,10Z,13Z,16Z,19Z)/18:1(11Z)); enzyme: Cardiolipin synthase (CMP-forming) (Crls1)

Linked pathways
Glycolysis via Dihydroxyacetone phosphate